GCA_030284685.1 (dienerlab/2026_strain_course): palmitate biosynthesis I (type I fatty acid synthase)
Organism: an organism or community that the file does not name
40 reactions and 10 genes.

- H+ + NADH + But-2-enoyl-[acyl-carrier protein] => NAD + Butyryl-ACP in the cytosol. Butyryl-[acyl-carrier protein]:malonyl-CoA C-acyltransferase(decarboxylating, oxoacyl- and enoyl-reducing) (EC 1.3.1.9), encoded by JASUZV010000005_1_31 or JASUZV010000016_1_13.
- H+ + Butyryl-ACP + Malonyl-acyl-carrierprotein- => CO2 + 3-Oxohexanoyl-[acp] + ACP in the cytosol. butyryl-[acyl-carrier protein]:malonyl-[acyl-carrier-protein] C-acyltransferase (decarboxylating) (EC 2.3.1.180), encoded by JASUZV010000005_1_31 or JASUZV010000016_1_11 or JASUZV010000016_1_15 or JASUZV010000016_1_16.
- NADP + D-3-Hydroxyhexanoyl-[acp] <=> H+ + NADPH + 3-Oxohexanoyl-[acp] in the cytosol. (3R)-3-Hydroxyhexanoyl-[acyl-carrier-protein]:NADP+ oxidoreductase (EC 2.3.1.85, 2.3.1.86), encoded by JASUZV010000005_1_31 or JASUZV010000016_1_15.
- Acetyl-CoA + ACP <=> CoA + Acetyl-ACP in the cytosol. acetyl-CoA:[acyl-carrier-protein] S-acetyltransferase (EC 2.3.1.180), encoded by JASUZV010000005_1_31 or JASUZV010000016_1_11 or JASUZV010000016_1_15.
- H+ + Malonyl-acyl-carrierprotein- + Acetyl-ACP => CO2 + Acetoacetyl-ACP + ACP in the cytosol. Acyl-[acyl-carrier-protein]:malonyl-[acyl-carrier-protein] C-acyltransferase (decarboxylating) (EC 2.3.1.180), encoded by JASUZV010000005_1_31 or JASUZV010000016_1_11 or JASUZV010000016_1_15 or JASUZV010000016_1_16.
- NADP + (R)-3-Hydroxybutanoyl-[acyl-carrier protein] <=> H+ + NADPH + Acetoacetyl-ACP in the cytosol. (3R)-3-Hydroxybutanoyl-[acyl-carrier protein]:NADP+ oxidoreductase (EC 2.3.1.85, 2.3.1.86), encoded by JASUZV010000005_1_31 or JASUZV010000016_1_15.
- Malonyl-CoA + ACP => CoA + Malonyl-acyl-carrierprotein- in the cytosol. Malonyl-CoA:[acyl-carrier-protein] S-malonyltransferase (EC 2.3.1.39), encoded by JASUZV010000005_1_31 or JASUZV010000016_1_14 or JASUZV010000016_1_15.
- H+ + Octanoyl-ACP + Malonyl-acyl-carrierprotein- => CO2 + 3-oxodecanoyl-acp + ACP in the cytosol. Octanoyl-[acyl-carrier protein]:malonyl-[acyl-carrier-protein] C-acyltransferase (decarboxylating) (EC 2.3.1.180), encoded by JASUZV010000005_1_31 or JASUZV010000016_1_11 or JASUZV010000016_1_15 or JASUZV010000016_1_16.
- H+ + NADPH + 3-oxodecanoyl-acp => NADP + (R)-3-Hydroxydecanoyl-[acyl-carrier protein] in the cytosol. (3R)-3-Hydroxydecanoyl-[acyl-carrier-protein]:NADP+ oxidoreductase (EC 2.3.1.85, 2.3.1.86), encoded by JASUZV010000005_1_31 or JASUZV010000016_1_15.
- (R)-3-Hydroxydecanoyl-[acyl-carrier protein] <=> H2O + (2E)-Decenoyl-[acp] in the cytosol. (3R)-3-Hydroxybutanoyl-[acyl-carrier-protein] hydro-lyase (EC 4.2.1.59), encoded by JASUZV010000005_1_31 or JASUZV010000016_1_15 or JASUZV010000016_1_18.
- H+ + NADH + (2E)-Decenoyl-[acp] => NAD + Decanoyl-ACP in the cytosol. Decanoyl-[acyl-carrier protein]:malonyl-CoA C-acyltransferase(decarboxylating, oxoacyl- and enoyl-reducing) (EC 1.3.1.9), encoded by JASUZV010000005_1_31 or JASUZV010000016_1_13.
- H+ + Decanoyl-ACP + Malonyl-acyl-carrierprotein- => CO2 + 3-oxododecanoyl-acp + ACP in the cytosol. Decanoyl-[acyl-carrier protein]:malonyl-[acyl-carrier-protein] C-acyltransferase (decarboxylating) (EC 2.3.1.180), encoded by JASUZV010000005_1_31 or JASUZV010000016_1_11 or JASUZV010000016_1_15 or JASUZV010000016_1_16.
- NADP + D-3-Hydroxydodecanoyl-[acp] <=> H+ + NADPH + 3-oxododecanoyl-acp in the cytosol. (3R)-3-Hydroxydodecanoyl-[acyl-carrier-protein]:NADP+ oxidoreductase (EC 2.3.1.85, 2.3.1.86), encoded by JASUZV010000005_1_31 or JASUZV010000016_1_15.
- H2O + Decanoyl-ACP => H+ + ACP + Decanoate in the cytosol. fatty-acyl-ACP hydrolase (EC 3.1.2.14), no gene assigned.
- H+ + NADPH + (2E)-Decenoyl-[acp] => NADP + Decanoyl-ACP in the cytosol. Decanoyl-[acyl-carrier protein]:malonyl-CoA C-acyltransferase(decarboxylating, oxoacyl- and enoyl-reducing and thioester-hydrolysing) (EC 1.3.1.10, 1.3.1.104, 1.3.1.39), encoded by JASUZV010000005_1_31 or JASUZV010000016_1_13.
- H+ + Myristoyl-ACP + Malonyl-acyl-carrierprotein- => CO2 + 3-oxohexadecanoyl-acp + ACP in the cytosol. Tetradecanoyl-[acyl-carrier protein]:malonyl-[acyl-carrier-protein] C-acyltransferase (decarboxylating) (EC 2.3.1.180), encoded by JASUZV010000005_1_31 or JASUZV010000016_1_11 or JASUZV010000016_1_15 or JASUZV010000016_1_16.
- NADP + R-3-hydroxypalmitoyl-acyl-carrierprotein- <=> H+ + NADPH + 3-oxohexadecanoyl-acp in the cytosol. (3R)-3-Hydroxypalmitoyl-[acyl-carrier-protein]:NADP+ oxidoreductase (EC 2.3.1.85, 2.3.1.86), encoded by JASUZV010000005_1_31 or JASUZV010000016_1_15.
- H+ + Dodecanoyl-ACP + Malonyl-acyl-carrierprotein- => CO2 + 3-oxotetradecanoyl-acp + ACP in the cytosol. dodecanoyl-[acyl-carrier-protein]:malonyl-[acyl-carrier-protein] C-acyltransferase (decarboxylating) (EC 2.3.1.180), encoded by JASUZV010000005_1_31 or JASUZV010000016_1_11 or JASUZV010000016_1_15 or JASUZV010000016_1_16.
- NADP + HMA <=> H+ + NADPH + 3-oxotetradecanoyl-acp in the cytosol. (3R)-3-Hydroxytetradecanoyl-[acyl-carrier-protein]:NADP+ oxidoreductase (EC 2.3.1.85, 2.3.1.86), encoded by JASUZV010000005_1_31 or JASUZV010000016_1_15.
- H+ + Hexanoyl-ACP + Malonyl-acyl-carrierprotein- => CO2 + 3-oxooctanoyl-acp + ACP in the cytosol. hexanoyl-[acyl-carrier protein]:malonyl-[acyl-carrier-protein] C-acyltransferase (decarboxylating) (EC 2.3.1.180), encoded by JASUZV010000005_1_31 or JASUZV010000016_1_11 or JASUZV010000016_1_15 or JASUZV010000016_1_16.
- NADP + (R)-3-Hydroxyoctanoyl-[acyl-carrier protein] <=> H+ + NADPH + 3-oxooctanoyl-acp in the cytosol. (3R)-3-Hydroxyoctanoyl-[acyl-carrier-protein]:NADP+ oxidoreductase (EC 2.3.1.85, 2.3.1.86), encoded by JASUZV010000005_1_31 or JASUZV010000016_1_15.
- H+ + NADH + (2E)-Dodecenoyl-[acp] => NAD + Dodecanoyl-ACP in the cytosol. Dodecanoyl-[acyl-carrier protein]:malonyl-CoA C-acyltransferase(decarboxylating, oxoacyl- and enoyl-reducing) (EC 1.3.1.9), encoded by JASUZV010000005_1_31 or JASUZV010000016_1_13.
- H2O + Dodecanoyl-ACP => H+ + ACP + ddca in the cytosol. Dodecanoyl-[acyl-carrier-protein] hydrolase (EC 3.1.2.21), encoded by JASUZV010000002_1_16 or JASUZV010000003_1_156 or JASUZV010000005_1_31 or JASUZV010000015_1_22.
- D-3-Hydroxyhexanoyl-[acp] <=> H2O + (2E)-Hexenoyl-[acp] in the cytosol. (3R)-3-Hydroxybutanoyl-[acyl-carrier-protein] hydro-lyase (EC 4.2.1.59), encoded by JASUZV010000005_1_31 or JASUZV010000016_1_15 or JASUZV010000016_1_18.
- H+ + NADH + (2E)-Hexenoyl-[acp] => NAD + Hexanoyl-ACP in the cytosol. Hexanoyl-[acyl-carrier protein]:malonyl-CoA C-acyltransferase(decarboxylating, oxoacyl- and enoyl-reducing) (EC 1.3.1.9), encoded by JASUZV010000005_1_31 or JASUZV010000016_1_13.
- H+ + NADPH + (2E)-Hexenoyl-[acp] => NADP + Hexanoyl-ACP in the cytosol. Hexanoyl-[acyl-carrier protein]:oxoacyl- and enoyl-reducing and thioester-hydrolysing) (EC 1.3.1.10, 1.3.1.104, 1.3.1.39), encoded by JASUZV010000005_1_31 or JASUZV010000016_1_13.
- R-3-hydroxypalmitoyl-acyl-carrierprotein- <=> H2O + (2E)-Hexadecenoyl-[acp] in the cytosol. (3R)-3-Hydroxypalmitoyl-[acyl-carrier-protein] hydro-lyase (EC 4.2.1.59), encoded by JASUZV010000005_1_31 or JASUZV010000016_1_15 or JASUZV010000016_1_18.
- H+ + NADH + (2E)-Hexadecenoyl-[acp] => NAD + hexadecanoyl-acp in the cytosol. Hexadecanoyl-[acyl-carrier protein]:malonyl-CoA C-acyltransferase(decarboxylating, oxoacyl- and enoyl-reducing) (EC 1.3.1.9), encoded by JASUZV010000005_1_31 or JASUZV010000016_1_13.
- H+ + NADPH + (2E)-Hexadecenoyl-[acp] => NADP + hexadecanoyl-acp in the cytosol. Hexadecanoyl-[acyl-carrier protein:malonyl-CoA C-acyltransferase(decarboxylating, oxoacyl- and enoyl-reducing and thioester-hydrolysing) (EC 1.3.1.10, 1.3.1.104, 1.3.1.39), encoded by JASUZV010000005_1_31 or JASUZV010000016_1_13.
- (R)-3-Hydroxyoctanoyl-[acyl-carrier protein] => H2O + (2E)-Octenoyl-[acp] in the cytosol. (3R)-3-Hydroxybutanoyl-[acyl-carrier-protein] hydro-lyase (EC 4.2.1.59), encoded by JASUZV010000005_1_31 or JASUZV010000016_1_15 or JASUZV010000016_1_18.
- H+ + NADH + (2E)-Octenoyl-[acp] => NAD + Octanoyl-ACP in the cytosol. Octanoyl-[acyl-carrier protein]:malonyl-CoA C-acyltransferase(decarboxylating, oxoacyl- and enoyl-reducing) (EC 1.3.1.9), encoded by JASUZV010000005_1_31 or JASUZV010000016_1_13.
- H2O + Octanoyl-ACP => H+ + ACP + octanoate in the cytosol. fatty-acyl-ACP hydrolase (EC 3.1.2.14), no gene assigned.
- H+ + NADPH + (2E)-Octenoyl-[acp] => NADP + Octanoyl-ACP in the cytosol. Octanoyl-[acyl-carrier protein]:malonyl-CoA C-acyltransferase(decarboxylating, oxoacyl- and enoyl-reducing and thioester-hydrolysing) (EC 1.3.1.10, 1.3.1.104, 1.3.1.39), encoded by JASUZV010000005_1_31 or JASUZV010000016_1_13.
- HMA <=> H2O + (2E)-Tetradecenoyl-[acp] in the cytosol. (3R)-3-Hydroxypalmitoyl-[acyl-carrier-protein] hydro-lyase (EC 4.2.1.59), encoded by JASUZV010000005_1_31 or JASUZV010000016_1_15 or JASUZV010000016_1_18.
- H+ + NADH + (2E)-Tetradecenoyl-[acp] => NAD + Myristoyl-ACP in the cytosol. Tetradecanoyl-[acyl-carrier protein]:malonyl-CoA C-acyltransferase(decarboxylating, oxoacyl- and enoyl-reducing) (EC 1.3.1.9), encoded by JASUZV010000005_1_31 or JASUZV010000016_1_13.
- H2O + Myristoyl-ACP => H+ + ACP + Myristic acid in the cytosol. fatty-acyl-ACP hydrolase (EC 3.1.2.14), no gene assigned.
- H+ + NADPH + (2E)-Tetradecenoyl-[acp] => NADP + Myristoyl-ACP in the cytosol. Tetradecanoyl-[acyl-carrier protein]:malonyl-CoA C-acyltransferase(decarboxylating, oxoacyl- and enoyl-reducing and thioester-hydrolysing) (EC 1.3.1.10, 1.3.1.104, 1.3.1.39), encoded by JASUZV010000005_1_31 or JASUZV010000016_1_13.
- H+ + NADPH + (2E)-Dodecenoyl-[acp] => NADP + Dodecanoyl-ACP in the cytosol. Dodecanoyl-[acyl-carrier protein]: malonyl-CoA C-acyltransferase(decarboxylating, oxoacyl- and enoyl-reducing and thioester-hydrolysing) (EC 1.3.1.10, 1.3.1.104, 1.3.1.39), encoded by JASUZV010000005_1_31 or JASUZV010000016_1_13.
- H2O + Octadecanoyl-ACP => H+ + ACP + ocdca in the cytosol. fatty-acyl-ACP hydrolase (EC 3.1.2.14), no gene assigned.
- H2O + Stearoyl-[acyl-carrier protein] => H+ + ACP + ocdca in the cytosol. RXN-9548 (EC 3.1.2.14), no gene assigned.